Pathway: Metabolic pathways - Phaeobacter sp. LSS9 (part 4 of 8)
KEGG pathway phq01100
Organism: Phaeobacter sp. LSS9 (Prokaryotes > Bacteria > Alphaproteobacteria > Phaeobacter)
The steps and any description are KEGG's general ones. This genome's genes are matched to them by orthology.

## Cobalamin biosynthesis, anaerobic, uroporphyrinogen III => sirohydrochlorin => cobyrinate a,c-diamide (module M00924, partly present)
6) Cobalt-precorrin 4 <=> Cobalt-precorrin 5A. Cobalt-precorrin 4 + S-Adenosyl-L-methionine <=> Cobalt-precorrin 5A + S-Adenosyl-L-homocysteine (R05810, EC 2.1.1.271). Catalysed by precorrin-4/cobalt-precorrin-4 C11-methyltransferase: cobM.
7) Cobalt-precorrin 5A <=> Cobalt-precorrin 5B. Cobalt-precorrin 5A + H2O <=> Cobalt-precorrin 5B + Acetaldehyde (R07772, EC 3.7.1.12). Catalysed by cobalt-precorrin 5A hydrolase: D1820_17160.
8) Cobalt-precorrin 5B <=> Cobalt-precorrin 6. Reaction R07773. No gene is listed for this step.
9) Cobalt-precorrin 6 <=> Cobalt-dihydro-precorrin 6. Cobalt-precorrin 6 + NADH + H+ <=> Cobalt-dihydro-precorrin 6 + NAD+ (R05812, EC 1.3.1.106). Catalysed by precorrin-6A/cobalt-precorrin-6A reductase: D1820_17170.
10) Cobalt-dihydro-precorrin 6 <=> Cobalt-precorrin 7. Cobalt-dihydro-precorrin 6 + S-Adenosyl-L-methionine <=> Cobalt-precorrin 7 + S-Adenosyl-L-homocysteine + CO2 (R07774, EC 2.1.1.196). Catalysed by precorrin-6B C5,15-methyltransferase / cobalt-precorrin-6B C5,C15-methyltransferase: cbiE.
11) Cobalt-precorrin 7 <=> Cobalt-precorrin 8. Cobalt-precorrin 7 + S-Adenosyl-L-methionine <=> Cobalt-precorrin 8 + S-Adenosyl-L-homocysteine (R07775, EC 2.1.1.289). Catalysed by precorrin-6B C5,15-methyltransferase / cobalt-precorrin-6B C5,C15-methyltransferase: cbiE.
12) Cobalt-precorrin 8 <=> Cobyrinate (R05814, EC 5.4.99.60). Catalysed by precorrin-8X/cobalt-precorrin-8 methylmutase: D1820_17185.
13) Cobyrinate <=> Cob(II)yrinate a,c diamide. Cobyrinate + 2 L-Glutamine + 2 ATP + 2 H2O <=> Cob(II)yrinate a,c diamide + 2 L-Glutamate + 2 ADP + 2 Orthophosphate (R05815, EC 6.3.5.11). Catalysed by cobyrinic acid a,c-diamide synthase: D1820_17150.

## Histidine biosynthesis, PRPP => histidine (module M00026, partly present)
1) 5-Phospho-alpha-D-ribose 1-diphosphate <=> 1-(5-Phospho-D-ribosyl)-ATP. 1-(5-Phospho-D-ribosyl)-ATP + Diphosphate <=> ATP + 5-Phospho-alpha-D-ribose 1-diphosphate (R01071, EC 2.4.2.17). Catalysed by ATP phosphoribosyltransferase: D1820_09625; ATP phosphoribosyltransferase regulatory subunit: D1820_09630.
2) 1-(5-Phospho-D-ribosyl)-ATP <=> Phosphoribosyl-AMP. 1-(5-Phospho-D-ribosyl)-ATP + H2O <=> Phosphoribosyl-AMP + Diphosphate (R04035, EC 3.6.1.31). Catalysed by phosphoribosyl-ATP pyrophosphohydrolase: D1820_00380.
3) Phosphoribosyl-AMP <=> 5-(5-Phospho-D-ribosylaminoformimino)-1-(5-phosphoribosyl)-imidazole-4-carboxamide. Phosphoribosyl-AMP + H2O <=> 5-(5-Phospho-D-ribosylaminoformimino)-1-(5-phosphoribosyl)-imidazole-4-carboxamide (R04037, EC 3.5.4.19). Catalysed by phosphoribosyl-AMP cyclohydrolase: D1820_03190.
4) 5-(5-Phospho-D-ribosylaminoformimino)-1-(5-phosphoribosyl)-imidazole-4-carboxamide <=> N-(5'-Phospho-D-1'-ribulosylformimino)-5-amino-1-(5''-phospho-D-ribosyl)-4-imidazolecarboxamide (R04640, EC 5.3.1.16). Catalysed by phosphoribosylformimino-5-aminoimidazole carboxamide ribotide isomerase: hisA (D1820_00400), D1820_04860.
5) N-(5'-Phospho-D-1'-ribulosylformimino)-5-amino-1-(5''-phospho-D-ribosyl)-4-imidazolecarboxamide <=> D-erythro-1-(Imidazol-4-yl)glycerol 3-phosphate. N-(5'-Phospho-D-1'-ribulosylformimino)-5-amino-1-(5''-phospho-D-ribosyl)-4-imidazolecarboxamide + L-Glutamine <=> D-erythro-1-(Imidazol-4-yl)glycerol 3-phosphate + 1-(5'-Phosphoribosyl)-5-amino-4-imidazolecarboxamide + L-Glutamate (R04558, EC 4.3.2.10). Catalysed by imidazole glycerol-phosphate synthase subunit HisF: hisF (D1820_00385); imidazole glycerol-phosphate synthase subunit HisH: hisH (D1820_00425).
6) D-erythro-1-(Imidazol-4-yl)glycerol 3-phosphate <=> 3-(Imidazol-4-yl)-2-oxopropyl phosphate. D-erythro-1-(Imidazol-4-yl)glycerol 3-phosphate <=> 3-(Imidazol-4-yl)-2-oxopropyl phosphate + H2O (R03457, EC 4.2.1.19). Catalysed by imidazoleglycerol-phosphate dehydratase: hisB (D1820_00430).
7) 3-(Imidazol-4-yl)-2-oxopropyl phosphate <=> L-Histidinol phosphate. L-Histidinol phosphate + 2-Oxoglutarate <=> 3-(Imidazol-4-yl)-2-oxopropyl phosphate + L-Glutamate (R03243, EC 2.6.1.9). Catalysed by histidinol-phosphate aminotransferase: D1820_06860, D1820_07515.
8) L-Histidinol phosphate <=> L-Histidinol. Reaction R03013. No gene is listed for this step.
9) L-Histidinol <=> L-Histidinal. L-Histidinol + NAD+ <=> L-Histidinal + NADH + H+ (R03012, EC 1.1.1.23). Catalysed by histidinol dehydrogenase: hisD (D1820_13925).
10) L-Histidinal <=> L-Histidine. L-Histidinal + H2O + NAD+ <=> L-Histidine + NADH + H+ (R01163, EC 1.1.1.23). Catalysed by histidinol dehydrogenase: hisD.

## KDO2-lipid A biosynthesis, Raetz pathway, LpxL-LpxM type (module M00060, partly present)
1) UDP-N-acetyl-alpha-D-glucosamine <=> UDP-3-O-(3-hydroxytetradecanoyl)-N-acetylglucosamine. (3R)-3-Hydroxytetradecanoyl-[acyl-carrier protein] + UDP-N-acetyl-alpha-D-glucosamine <=> Acyl-carrier protein + UDP-3-O-(3-hydroxytetradecanoyl)-N-acetylglucosamine (R04567, EC 2.3.1.129). Catalysed by UDP-N-acetylglucosamine acyltransferase: D1820_03145.
2) UDP-3-O-(3-hydroxytetradecanoyl)-N-acetylglucosamine <=> UDP-3-O-(3-hydroxytetradecanoyl)-D-glucosamine. UDP-3-O-(3-hydroxytetradecanoyl)-N-acetylglucosamine + H2O <=> UDP-3-O-(3-hydroxytetradecanoyl)-D-glucosamine + Acetate (R04587, EC 3.5.1.108). Catalysed by UDP-3-O-[3-hydroxymyristoyl] N-acetylglucosamine deacetylase: D1820_00615.
3) UDP-3-O-(3-hydroxytetradecanoyl)-D-glucosamine <=> UDP-2,3-bis(3-hydroxytetradecanoyl)glucosamine. UDP-3-O-(3-hydroxytetradecanoyl)-D-glucosamine + (3R)-3-Hydroxytetradecanoyl-[acyl-carrier protein] <=> UDP-2,3-bis(3-hydroxytetradecanoyl)glucosamine + Acyl-carrier protein (R04550, EC 2.3.1.191). Catalysed by UDP-3-O-[3-hydroxymyristoyl] glucosamine N-acyltransferase: lpxD (D1820_03970).
4) UDP-2,3-bis(3-hydroxytetradecanoyl)glucosamine <=> Lipid X. UDP-2,3-bis(3-hydroxytetradecanoyl)glucosamine + H2O <=> UMP + Lipid X (R04549, EC 3.6.1.54). Catalysed by UDP-2,3-diacylglucosamine hydrolase: D1820_03150.
5) UDP-2,3-bis(3-hydroxytetradecanoyl)glucosamine + Lipid X <=> Lipid A disaccharide. UDP-2,3-bis(3-hydroxytetradecanoyl)glucosamine + Lipid X <=> UDP + Lipid A disaccharide (R04606, EC 2.4.1.182). Catalysed by lipid-A-disaccharide synthase: lpxB (D1820_03155).
6) Lipid A disaccharide <=> 2,3,2'3'-Tetrakis(3-hydroxytetradecanoyl)-D-glucosaminyl-1,6-beta-D-glucosamine 1,4'-bisphosphate. ATP + Lipid A disaccharide <=> ADP + 2,3,2'3'-Tetrakis(3-hydroxytetradecanoyl)-D-glucosaminyl-1,6-beta-D-glucosamine 1,4'-bisphosphate (R04657, EC 2.7.1.130). Catalysed by tetraacyldisaccharide 4'-kinase: D1820_11540.
7) 2,3,2'3'-Tetrakis(3-hydroxytetradecanoyl)-D-glucosaminyl-1,6-beta-D-glucosamine 1,4'-bisphosphate <=> 3-Deoxy-D-manno-octulosonyl-lipid IV(A). 2,3,2'3'-Tetrakis(3-hydroxytetradecanoyl)-D-glucosaminyl-1,6-beta-D-glucosamine 1,4'-bisphosphate + CMP-3-deoxy-D-manno-octulosonate <=> 3-Deoxy-D-manno-octulosonyl-lipid IV(A) + CMP (R04658, EC 2.4.99.12). Catalysed by 3-deoxy-D-manno-octulosonic-acid transferase: D1820_00855, D1820_11535.
8) 3-Deoxy-D-manno-octulosonyl-lipid IV(A) <=> KDO2-lipid IVA. 3-Deoxy-D-manno-octulosonyl-lipid IV(A) + CMP-3-deoxy-D-manno-octulosonate <=> KDO2-lipid IVA + CMP (R05074, EC 2.4.99.13). Catalysed by 3-deoxy-D-manno-octulosonic-acid transferase: D1820_00855, D1820_11535.
9) KDO2-lipid IVA <=> Lauroyl-KDO2-lipid IV(A). Dodecanoyl-[acyl-carrier protein] + KDO2-lipid IVA <=> Lauroyl-KDO2-lipid IV(A) + Acyl-carrier protein (R05146, EC 2.3.1.241). Catalysed by Kdo2-lipid IVA lauroyltransferase/acyltransferase: D1820_05005.
10) Lauroyl-KDO2-lipid IV(A) <=> KDO2-lipid A. Reaction R05075. No gene is listed for this step.

## Heme biosynthesis, plants and bacteria, glutamate => heme (module M00121, partly present)
1) L-Glutamate <=> L-Glutamyl-tRNA(Glu). tRNA(Glu) + L-Glutamate + ATP <=> L-Glutamyl-tRNA(Glu) + Diphosphate + AMP (R05578, EC 6.1.1.17). Catalysed by glutamyl-tRNA synthetase: D1820_04450, D1820_07920.
2) L-Glutamyl-tRNA(Glu) <=> (S)-4-Amino-5-oxopentanoate. Reaction R04109. No gene is listed for this step.
3) (S)-4-Amino-5-oxopentanoate <=> 5-Aminolevulinate. Reaction R02272. No gene is listed for this step.
4) 5-Aminolevulinate <=> Porphobilinogen. 2 5-Aminolevulinate <=> Porphobilinogen + 2 H2O (R00036, EC 4.2.1.24). Catalysed by porphobilinogen synthase: D1820_03435.
5) Porphobilinogen <=> Hydroxymethylbilane. 4 Porphobilinogen + H2O <=> Hydroxymethylbilane + 4 Ammonia (R00084, EC 2.5.1.61). Catalysed by hydroxymethylbilane synthase: D1820_09660.
6) Hydroxymethylbilane <=> Uroporphyrinogen III. Hydroxymethylbilane <=> Uroporphyrinogen III + H2O (R03165, EC 4.2.1.75). Catalysed by uroporphyrinogen-III synthase: D1820_12720.
7) Uroporphyrinogen III <=> Coproporphyrinogen III. Uroporphyrinogen III <=> Coproporphyrinogen III + 4 CO2 (R03197, EC 4.1.1.37). Catalysed by uroporphyrinogen decarboxylase: D1820_09655.
8) Coproporphyrinogen III <=> Protoporphyrinogen IX. Coproporphyrinogen III + Oxygen <=> Protoporphyrinogen IX + 2 CO2 + 2 H2O (R03220, EC 1.3.3.3). Catalysed by coproporphyrinogen III oxidase: D1820_09670. Alternatively: Coproporphyrinogen III + 2 S-Adenosyl-L-methionine <=> Protoporphyrinogen IX + 2 CO2 + 2 L-Methionine + 2 5'-Deoxyadenosine (R06895, EC 1.3.98.3). Catalysed by oxygen-independent coproporphyrinogen III oxidase: hemN (D1820_10905).
9) Protoporphyrinogen IX <=> Protoporphyrin. Protoporphyrinogen IX + 3 Acceptor <=> Protoporphyrin + 3 Reduced acceptor (R12605, EC 1.3.99.-). Catalysed by protoporphyrinogen IX oxidase: D1820_12535.
10) Protoporphyrin <=> Heme. Protoporphyrin + Fe2+ <=> Heme + 2 H+ (R00310, EC 4.98.1.1). Catalysed by protoporphyrin/coproporphyrin ferrochelatase: D1820_12340.

## Riboflavin biosynthesis, plants and bacteria, GTP => riboflavin/FMN/FAD (module M00125, partly present)
1) GTP <=> 2,5-Diamino-6-(5-phospho-D-ribosylamino)pyrimidin-4(3H)-one. GTP + 4 H2O <=> Formate + 2,5-Diamino-6-(5-phospho-D-ribosylamino)pyrimidin-4(3H)-one + 2 Orthophosphate (R00425, EC 3.5.4.25). Catalysed by GTP cyclohydrolase II: ribA (D1820_11455); 3,4-dihydroxy 2-butanone 4-phosphate synthase / GTP cyclohydrolase II: ribB (D1820_00240).
2) 2,5-Diamino-6-(5-phospho-D-ribosylamino)pyrimidin-4(3H)-one <=> 5-Amino-6-(5'-phosphoribosylamino)uracil. 2,5-Diamino-6-(5-phospho-D-ribosylamino)pyrimidin-4(3H)-one + H2O <=> 5-Amino-6-(5'-phosphoribosylamino)uracil + Ammonia (R03459, EC 3.5.4.26). Catalysed by diaminohydroxyphosphoribosylaminopyrimidine deaminase / 5-amino-6-(5-phosphoribosylamino)uracil reductase: ribD (D1820_00215).
3) 5-Amino-6-(5'-phosphoribosylamino)uracil <=> 5-Amino-6-(5'-phospho-D-ribitylamino)uracil. 5-Amino-6-(5'-phospho-D-ribitylamino)uracil + NADP+ <=> 5-Amino-6-(5'-phosphoribosylamino)uracil + NADPH + H+ (R03458, EC 1.1.1.193). Catalysed by diaminohydroxyphosphoribosylaminopyrimidine deaminase / 5-amino-6-(5-phosphoribosylamino)uracil reductase: ribD.
4) 5-Amino-6-(5'-phospho-D-ribitylamino)uracil <=> 5-Amino-6-(1-D-ribitylamino)uracil. Reaction R07280. No gene is listed for this step.
5) New starting compound: D-Ribulose 5-phosphate <=> L-3,4-Dihydroxybutan-2-one 4-phosphate. D-Ribulose 5-phosphate <=> L-3,4-Dihydroxybutan-2-one 4-phosphate + Formate (R07281, EC 4.1.99.12). Catalysed by 3,4-dihydroxy 2-butanone 4-phosphate synthase / GTP cyclohydrolase II: ribB.
6) 5-Amino-6-(1-D-ribitylamino)uracil + L-3,4-Dihydroxybutan-2-one 4-phosphate <=> 6,7-Dimethyl-8-(D-ribityl)lumazine. 5-Amino-6-(1-D-ribitylamino)uracil + L-3,4-Dihydroxybutan-2-one 4-phosphate <=> 6,7-Dimethyl-8-(D-ribityl)lumazine + 2 H2O + Orthophosphate (R04457, EC 2.5.1.78). Catalysed by 6,7-dimethyl-8-ribityllumazine synthase: D1820_00245, D1820_11980.
7) 6,7-Dimethyl-8-(D-ribityl)lumazine <=> Riboflavin. 2 6,7-Dimethyl-8-(D-ribityl)lumazine <=> Riboflavin + 5-Amino-6-(1-D-ribitylamino)uracil (R00066, EC 2.5.1.9). Catalysed by riboflavin synthase: D1820_00235.
8) Riboflavin <=> FMN. ATP + Riboflavin <=> ADP + FMN (R00549, EC 2.7.1.26). Catalysed by riboflavin kinase / FMN adenylyltransferase: D1820_07390.
9) FMN <=> FAD. ATP + FMN <=> Diphosphate + FAD (R00161, EC 2.7.7.2). Catalysed by riboflavin kinase / FMN adenylyltransferase: D1820_07390.

## Deoxyribonucleotide biosynthesis, ADP/GDP/CDP/UDP => dATP/dGTP/dCTP/dUTP (module M00053, partly present)
1) ADP <=> dADP. dADP + Thioredoxin disulfide + H2O <=> Thioredoxin + ADP (R02017, EC 1.17.4.1). Catalysed by ribonucleoside-diphosphate reductase alpha chain: D1820_04350, D1820_16500.
2) dADP <=> dATP. ATP + dADP <=> ADP + dATP (R01137, EC 2.7.4.6). Catalysed by nucleoside-diphosphate kinase: D1820_05300.
3) New starting compound: GDP <=> dGDP. dGDP + Thioredoxin disulfide + H2O <=> GDP + Thioredoxin (R02019, EC 1.17.4.1). Catalysed by ribonucleoside-diphosphate reductase alpha chain: D1820_04350, D1820_16500.
4) dGDP <=> dGTP. ATP + dGDP <=> ADP + dGTP (R01857, EC 2.7.4.6). Catalysed by nucleoside-diphosphate kinase: D1820_05300.
5) New starting compound: CDP <=> dCDP. dCDP + Thioredoxin disulfide + H2O <=> Thioredoxin + CDP (R02024, EC 1.17.4.1). Catalysed by ribonucleoside-diphosphate reductase alpha chain: D1820_04350, D1820_16500.
6) dCDP <=> dCTP. ATP + dCDP <=> ADP + dCTP (R02326, EC 2.7.4.6). Catalysed by nucleoside-diphosphate kinase: D1820_05300.
7) New starting compound: UDP <=> dUDP. dUDP + Thioredoxin disulfide + H2O <=> Thioredoxin + UDP (R02018, EC 1.17.4.1). Catalysed by ribonucleoside-diphosphate reductase alpha chain: D1820_04350, D1820_16500.
8) dUDP <=> dUTP. ATP + dUDP <=> ADP + dUTP (R02331, EC 2.7.4.6). Catalysed by nucleoside-diphosphate kinase: D1820_05300.

## Leucine degradation, leucine => acetoacetate + acetyl-CoA (module M00036, partly present)
1) L-Leucine <=> 4-Methyl-2-oxopentanoate. L-Leucine + 2-Oxoglutarate <=> 4-Methyl-2-oxopentanoate + L-Glutamate (R01090, EC 2.6.1.42). Catalysed by branched-chain amino acid aminotransferase: D1820_12025, D1820_12450, D1820_14870.
2) 4-Methyl-2-oxopentanoate + Enzyme N6-(lipoyl)lysine => [Dihydrolipoyllysine-residue (2-methylpropanoyl)transferase] S-(3-methylbutanoyl)dihydrolipoyllysine. 4-Methyl-2-oxopentanoate + Thiamin diphosphate <=> 3-Methyl-1-hydroxybutyl-ThPP + CO2 (R07601, EC 1.2.4.4). Catalysed by 2-oxoisovalerate dehydrogenase E1 component: D1820_11605. Then: 3-Methyl-1-hydroxybutyl-ThPP + Enzyme N6-(lipoyl)lysine <=> [Dihydrolipoyllysine-residue (2-methylpropanoyl)transferase] S-(3-methylbutanoyl)dihydrolipoyllysine + Thiamin diphosphate (R07602, EC 1.2.4.4). Catalysed by 2-oxoisovalerate dehydrogenase E1 component: D1820_11605.
3) [Dihydrolipoyllysine-residue (2-methylpropanoyl)transferase] S-(3-methylbutanoyl)dihydrolipoyllysine <=> 3-Methylbutanoyl-CoA + Enzyme N6-(dihydrolipoyl)lysine. Reaction R04097. No gene is listed for this step.
4) Enzyme N6-(dihydrolipoyl)lysine <=> Enzyme N6-(lipoyl)lysine. Reaction R07618 (lpdA), as in step 6 of module M00009.
5) From the product of step 3: 3-Methylbutanoyl-CoA <=> 3-Methylcrotonyl-CoA. 3-Methylbutanoyl-CoA + FAD <=> 3-Methylcrotonyl-CoA + FADH2 (R04095, EC 1.3.8.4, 1.3.8.7). Catalysed by acyl-CoA dehydrogenase: D1820_02060, D1820_06615, D1820_12080, D1820_15905; isovaleryl-CoA dehydrogenase: D1820_00900.
6) 3-Methylcrotonyl-CoA <=> 3-Methylglutaconyl-CoA. ATP + 3-Methylcrotonyl-CoA + HCO3- <=> ADP + Orthophosphate + 3-Methylglutaconyl-CoA (R04138, EC 6.4.1.4). Catalysed by 3-methylcrotonyl-CoA carboxylase alpha subunit: D1820_00925; 3-methylcrotonyl-CoA carboxylase beta subunit: D1820_00920.
7) 3-Methylglutaconyl-CoA <=> (S)-3-Hydroxy-3-methylglutaryl-CoA. (S)-3-Hydroxy-3-methylglutaryl-CoA <=> 3-Methylglutaconyl-CoA + H2O (R02085, EC 4.2.1.18). Catalysed by methylglutaconyl-CoA hydratase: D1820_00935.
8) (S)-3-Hydroxy-3-methylglutaryl-CoA <=> Acetoacetate. (S)-3-Hydroxy-3-methylglutaryl-CoA <=> Acetyl-CoA + Acetoacetate (R01360, EC 4.1.3.4). Catalysed by hydroxymethylglutaryl-CoA lyase: D1820_00930.

## Methionine biosynthesis, aspartate => homoserine => methionine (module M00017, partly present)
1) L-Aspartate <=> 4-Phospho-L-aspartate. Reaction R00480 (D1820_06645), as in step 1 of module M00016.
2) 4-Phospho-L-aspartate <=> L-Aspartate 4-semialdehyde. Reaction R02291 (D1820_13785), as in step 2 of module M00016.
3) L-Aspartate 4-semialdehyde <=> L-Homoserine. L-Homoserine + NAD+ <=> L-Aspartate 4-semialdehyde + NADH + H+ (R01773, EC 1.1.1.3). Catalysed by homoserine dehydrogenase: D1820_00100. Alternatively: L-Homoserine + NADP+ <=> L-Aspartate 4-semialdehyde + NADPH + H+ (R01775, EC 1.1.1.3). Catalysed by homoserine dehydrogenase: D1820_00100.
4) L-Homoserine <=> O-Succinyl-L-homoserine. Succinyl-CoA + L-Homoserine <=> CoA + O-Succinyl-L-homoserine (R01777, EC 2.3.1.46). Catalysed by homoserine O-succinyltransferase/O-acetyltransferase: D1820_03275.
5) O-Succinyl-L-homoserine <=> L-Cystathionine. Reaction R03260. No gene is listed for this step.
6) From the product of step 3: L-Homoserine <=> O-Phospho-L-homoserine. Reaction R01771. No gene is listed for this step.
7) O-Phospho-L-homoserine <=> L-Cystathionine. Reaction R13363. No gene is listed for this step.
8) L-Cystathionine <=> L-Homocysteine. L-Cystathionine + H2O <=> L-Homocysteine + Ammonia + Pyruvate (R01286, EC 4.4.1.13). Catalysed by cysteine-S-conjugate beta-lyase: D1820_10665.
9) L-Homocysteine <=> L-Methionine. 5-Methyltetrahydrofolate + L-Homocysteine <=> Tetrahydrofolate + L-Methionine (R00946, EC 2.1.1.13). Catalysed by 5-methyltetrahydrofolate--homocysteine methyltransferase: bmt (D1820_02815), D1820_03990. Alternatively: 5-Methyltetrahydropteroyltri-L-glutamate + L-Homocysteine <=> Tetrahydropteroyltri-L-glutamate + L-Methionine (R04405, EC 2.1.1.14). Catalysed by 5-methyltetrahydropteroyltriglutamate--homocysteine methyltransferase: D1820_08430.

## Phenylacetate degradation, phenylaxetate => acetyl-CoA/succinyl-CoA (module M00878, partly present)
1) Phenylacetic acid <=> Phenylacetyl-CoA. ATP + Phenylacetic acid + CoA <=> AMP + Diphosphate + Phenylacetyl-CoA (R02539, EC 6.2.1.30). Catalysed by phenylacetate-CoA ligase: paaF (D1820_08110).
2) Phenylacetyl-CoA <=> 2-(1,2-Epoxy-1,2-dihydrophenyl)acetyl-CoA. Phenylacetyl-CoA + Oxygen + NADPH + H+ <=> 2-(1,2-Epoxy-1,2-dihydrophenyl)acetyl-CoA + H2O + NADP+ (R09838, EC 1.14.13.149). Catalysed by ring-1,2-phenylacetyl-CoA epoxidase subunit PaaA: D1820_14875, D1820_14900; ring-1,2-phenylacetyl-CoA epoxidase subunit PaaB: D1820_14895; ring-1,2-phenylacetyl-CoA epoxidase subunit PaaC: paaI (D1820_14890); ring-1,2-phenylacetyl-CoA epoxidase subunit PaaD: paaJ (D1820_14885); ring-1,2-phenylacetyl-CoA epoxidase subunit PaaE: D1820_07735, D1820_14880.
3) 2-(1,2-Epoxy-1,2-dihydrophenyl)acetyl-CoA <=> 2-Oxepin-2(3H)-ylideneacetyl-CoA (R09837, EC 5.3.3.18). Catalysed by 2-(1,2-epoxy-1,2-dihydrophenyl)acetyl-CoA isomerase: D1820_04465, D1820_08120.
4) 2-Oxepin-2(3H)-ylideneacetyl-CoA <=> 3-Oxo-5,6-dehydrosuberyl-CoA semialdehyde. 2-Oxepin-2(3H)-ylideneacetyl-CoA + H2O <=> 3-Oxo-5,6-dehydrosuberyl-CoA semialdehyde (R09836, EC 3.3.2.12). Catalysed by oxepin-CoA hydrolase / 3-oxo-5,6-dehydrosuberyl-CoA semialdehyde dehydrogenase: paaZ (D1820_08125), paaZ (D1820_18030).
5) 3-Oxo-5,6-dehydrosuberyl-CoA semialdehyde <=> 3-Oxo-5,6-dehydrosuberyl-CoA. 3-Oxo-5,6-dehydrosuberyl-CoA semialdehyde + NADP+ + H2O <=> 3-Oxo-5,6-dehydrosuberyl-CoA + NADPH + H+ (R09820, EC 1.2.1.91). Catalysed by oxepin-CoA hydrolase / 3-oxo-5,6-dehydrosuberyl-CoA semialdehyde dehydrogenase: paaZ.
6) 3-Oxo-5,6-dehydrosuberyl-CoA <=> 5-Carboxy-2-pentenoyl-CoA. 3-Oxo-5,6-dehydrosuberyl-CoA + CoA <=> 5-Carboxy-2-pentenoyl-CoA + Acetyl-CoA (R09839, EC 2.3.1.223). Catalysed by 2-(1,2-epoxy-1,2-dihydrophenyl)acetyl-CoA isomerase: D1820_04465, D1820_08120.
7) 5-Carboxy-2-pentenoyl-CoA <=> (3S)-3-Hydroxyadipyl-CoA. 5-Carboxy-2-pentenoyl-CoA + H2O <=> (3S)-3-Hydroxyadipyl-CoA (R06942, EC 4.2.1.17). Catalysed by 3-hydroxyacyl-CoA dehydrogenase / enoyl-CoA hydratase / 3-hydroxybutyryl-CoA epimerase: D1820_02040.
8) (3S)-3-Hydroxyadipyl-CoA <=> 3-Oxoadipyl-CoA. (3S)-3-Hydroxyadipyl-CoA + NAD+ <=> 3-Oxoadipyl-CoA + NADH + H+ (R06941, EC 1.1.1.157, 1.1.1.35). Catalysed by 3-hydroxybutyryl-CoA dehydrogenase: D1820_10485; 3-hydroxyacyl-CoA dehydrogenase / enoyl-CoA hydratase / 3-hydroxybutyryl-CoA epimerase: D1820_02040.
9) 3-Oxoadipyl-CoA <=> Succinyl-CoA. Reaction R00829. No gene is listed for this step.

## Formaldehyde assimilation, serine pathway (module M00346, partly present)
1) Glycine <=> L-Serine. Reaction R00945 (D1820_01965, D1820_07180), as in step 1 of module M00140.
2) L-Serine <=> Hydroxypyruvate. L-Serine + Glyoxylate <=> Hydroxypyruvate + Glycine (R00588, EC 2.6.1.45). Catalysed by alanine-glyoxylate transaminase / serine-glyoxylate transaminase / serine-pyruvate transaminase: D1820_06865.
3) Hydroxypyruvate <=> D-Glycerate. D-Glycerate + NAD+ <=> Hydroxypyruvate + NADH + H+ (R01388, EC 1.1.1.26, 1.1.1.81). Catalysed by glyoxylate reductase: D1820_08840; glyoxylate/hydroxypyruvate reductase: D1820_07990.
4) D-Glycerate <=> 2-Phospho-D-glycerate. D-Glycerate + ATP <=> 2-Phospho-D-glycerate + ADP (R08572, EC 2.7.1.165). Catalysed by glycerate 2-kinase: D1820_13840.
5) 2-Phospho-D-glycerate <=> Phosphoenolpyruvate. Reaction R00658 (D1820_01470), as in step 2 of module M00003.
6) Phosphoenolpyruvate <=> Oxaloacetate. Reaction R00345. No gene is listed for this step.
7) Oxaloacetate <=> (S)-Malate. Reaction R00342 (mdh), as in step 10 of module M00009.
8) (S)-Malate <=> L-Malyl-CoA. Reaction R01256. No gene is listed for this step.
9) L-Malyl-CoA <=> Glyoxylate. Reaction R00473 (D1820_09925), as in step 10 of module M00373.
10) Glyoxylate <=> Glycine. Reaction R00588 (D1820_06865), as in step 2 of module M00346.

## NAD biosynthesis, tryptophan => quinolinate => NAD (module M00912, partly present)
1) L-Tryptophan <=> L-Formylkynurenine. L-Tryptophan + Oxygen <=> L-Formylkynurenine (R00678, EC 1.13.11.11). Catalysed by tryptophan 2,3-dioxygenase: kynA (D1820_00745).
2) L-Formylkynurenine <=> L-Kynurenine. L-Formylkynurenine + H2O <=> Formate + L-Kynurenine (R01959, EC 3.5.1.9). Catalysed by arylformamidase: D1820_09505.
3) L-Kynurenine <=> 3-Hydroxy-L-kynurenine. Reaction R01960. No gene is listed for this step.
4) 3-Hydroxy-L-kynurenine <=> 3-Hydroxyanthranilate. 3-Hydroxy-L-kynurenine + H2O <=> 3-Hydroxyanthranilate + L-Alanine (R02668, EC 3.7.1.3). Catalysed by kynureninase: kynU (D1820_00750).
5) 3-Hydroxyanthranilate <=> 2-Amino-3-carboxymuconate semialdehyde. 3-Hydroxyanthranilate + Oxygen <=> 2-Amino-3-carboxymuconate semialdehyde (R02665, EC 1.13.11.6). Catalysed by 3-hydroxyanthranilate 3,4-dioxygenase: D1820_18805.
6) 2-Amino-3-carboxymuconate semialdehyde <=> Quinolinate. Quinolinate + H2O <=> 2-Amino-3-carboxymuconate semialdehyde (R04293). Non-enzymatic.
7) Quinolinate <=> Nicotinate D-ribonucleotide. Reaction R03348 (nadC), as in step 3 of module M00115.
8) Nicotinate D-ribonucleotide <=> Deamino-NAD+. Reaction R03005 (D1820_07835), as in step 4 of module M00115.
9) Deamino-NAD+ <=> NAD+. Reaction R00189 (D1820_07930), as in step 5 of module M00115.

## De novo pyrimidine biosynthesis, glutamine (+ PRPP) => UMP (module M00051, partly present)
1) L-Glutamine <=> Carbamoyl phosphate. 2 ATP + L-Glutamine + HCO3- + H2O <=> 2 ADP + Orthophosphate + L-Glutamate + Carbamoyl phosphate (R00575, EC 6.3.5.5). Catalysed by carbamoyl-phosphate synthase large subunit: D1820_07170; carbamoyl-phosphate synthase small subunit: D1820_16440.
2) Carbamoyl phosphate <=> N-Carbamoyl-L-aspartate. Carbamoyl phosphate + L-Aspartate <=> Orthophosphate + N-Carbamoyl-L-aspartate (R01397, EC 2.1.3.2). Catalysed by aspartate carbamoyltransferase catalytic subunit: D1820_14375.
3) N-Carbamoyl-L-aspartate <=> (S)-Dihydroorotate. (S)-Dihydroorotate + H2O <=> N-Carbamoyl-L-aspartate (R01993, EC 3.5.2.3). Catalysed by dihydroorotase: D1820_01215, D1820_14360.
4) (S)-Dihydroorotate <=> Orotate. (S)-Dihydroorotate + Quinone <=> Orotate + Hydroquinone (R01868, EC 1.3.5.2). Catalysed by dihydroorotate dehydrogenase: D1820_02105.
5) Orotate + 5-Phospho-alpha-D-ribose 1-diphosphate <=> Orotidine 5'-phosphate. Orotidine 5'-phosphate + Diphosphate <=> Orotate + 5-Phospho-alpha-D-ribose 1-diphosphate (R01870, EC 2.4.2.10). Catalysed by orotate phosphoribosyltransferase: D1820_01210.
6) Orotidine 5'-phosphate <=> UMP. Orotidine 5'-phosphate <=> UMP + CO2 (R00965, EC 4.1.1.23). Catalysed by orotidine-5'-phosphate decarboxylase: D1820_11020.

## Pyrimidine deoxyribonucleotide biosynthesis, UDP => dTTP (module M00938, partly present)
1) UDP <=> dUDP. Reaction R02018 (D1820_04350, D1820_16500), as in step 7 of module M00053.
2) dUDP <=> dUTP. Reaction R02331 (D1820_05300), as in step 8 of module M00053.
3) dUTP <=> dUMP. dUTP + H2O <=> dUMP + Diphosphate (R02100, EC 3.6.1.23). Catalysed by dUTP diphosphatase: D1820_08020.
4) dUMP <=> dTMP. dUMP + 5,10-Methylenetetrahydrofolate <=> Dihydrofolate + dTMP (R02101, EC 2.1.1.45). Catalysed by thymidylate synthase: D1820_06050.
5) dTMP <=> dTDP. ATP + dTMP <=> ADP + dTDP (R02094, EC 2.7.4.9). Catalysed by dTMP kinase: tmk (D1820_17080).
6) dTDP <=> dTTP. ATP + dTDP <=> ADP + dTTP (R02093, EC 2.7.4.6). Catalysed by nucleoside-diphosphate kinase: D1820_05300.

## Tyrosine degradation, tyrosine => homogentisate (module M00044, partly present)
1) L-Tyrosine <=> 3-(4-Hydroxyphenyl)pyruvate. L-Tyrosine + 2-Oxoglutarate <=> 3-(4-Hydroxyphenyl)pyruvate + L-Glutamate (R00734, EC 2.6.1.1, 2.6.1.9). Catalysed by aspartate aminotransferase: D1820_06085; aspartate aminotransferase: D1820_09400; histidinol-phosphate aminotransferase: D1820_06860, D1820_07515.
2) 3-(4-Hydroxyphenyl)pyruvate <=> Homogentisate. 3-(4-Hydroxyphenyl)pyruvate + Oxygen <=> Homogentisate + CO2 (R02521, EC 1.13.11.27). Catalysed by 4-hydroxyphenylpyruvate dioxygenase: hppD (D1820_16840).
3) Homogentisate <=> 4-Maleylacetoacetate. Homogentisate + Oxygen <=> 4-Maleylacetoacetate (R02519, EC 1.13.11.5). Catalysed by homogentisate 1,2-dioxygenase: D1820_10865.
4) 4-Maleylacetoacetate <=> 4-Fumarylacetoacetate (R03181, EC 5.2.1.2). Catalysed by maleylacetoacetate isomerase: maiA (D1820_10895).
5) 4-Fumarylacetoacetate <=> Acetoacetate + Fumarate. Acetoacetate + Fumarate <=> 4-Fumarylacetoacetate + H2O (R01364, EC 3.7.1.2). Catalysed by fumarylacetoacetase: fahA (D1820_10870).

## Ubiquinone biosynthesis, prokaryotes, chorismate (+ polyprenyl-PP) => ubiquinol (module M00117, partly present)
1) Chorismate <=> 4-Hydroxybenzoate. Reaction R01302. No gene is listed for this step.
2) 4-Hydroxybenzoate + all-trans-Polyprenyl diphosphate <=> 4-Hydroxy-3-polyprenylbenzoate. all-trans-Polyprenyl diphosphate + 4-Hydroxybenzoate <=> 4-Hydroxy-3-polyprenylbenzoate + Diphosphate (R05000, EC 2.5.1.39). Catalysed by 4-hydroxybenzoate polyprenyltransferase: D1820_14320.
3) 4-Hydroxy-3-polyprenylbenzoate <=> 2-Polyprenylphenol. Reaction R04985. No gene is listed for this step.
4) 2-Polyprenylphenol <=> 2-Polyprenyl-6-hydroxyphenol. Reaction R08768. No gene is listed for this step.
5) 2-Polyprenyl-6-hydroxyphenol <=> 2-Polyprenyl-6-methoxyphenol. 2-Polyprenyl-6-hydroxyphenol + S-Adenosyl-L-methionine <=> 2-Polyprenyl-6-methoxyphenol + S-Adenosyl-L-homocysteine (R08769, EC 2.1.1.222). Catalysed by 2-polyprenyl-6-hydroxyphenyl methylase / 3-demethylubiquinone-9 3-methyltransferase: ubiG (D1820_12310).
6) 2-Polyprenyl-6-methoxyphenol <=> 2-Methoxy-6-all-trans-polyprenyl-1,4-benzoquinol. 2-Polyprenyl-6-methoxyphenol + Oxygen <=> 2-Methoxy-6-all-trans-polyprenyl-1,4-benzoquinol + H2O (R12658, EC 1.14.13.-). Catalysed by 2-octaprenyl-6-methoxyphenol hydroxylase: D1820_11415, D1820_16415.
7) 2-Methoxy-6-all-trans-polyprenyl-1,4-benzoquinol <=> 5-Methoxy-2-methyl-3-(all-trans-polyprenyl)benzene-1,4-diol. S-Adenosyl-L-methionine + 2-Methoxy-6-all-trans-polyprenyl-1,4-benzoquinol <=> S-Adenosyl-L-homocysteine + 5-Methoxy-2-methyl-3-(all-trans-polyprenyl)benzene-1,4-diol (R09737, EC 2.1.1.201). Catalysed by demethylmenaquinone methyltransferase / 2-methoxy-6-polyprenyl-1,4-benzoquinol methylase: ubiE (D1820_13220).
8) 5-Methoxy-2-methyl-3-(all-trans-polyprenyl)benzene-1,4-diol <=> 3-Demethylubiquinol. Reaction R12067. No gene is listed for this step.
9) 3-Demethylubiquinol <=> Ubiquinol. S-Adenosyl-L-methionine + 3-Demethylubiquinol <=> S-Adenosyl-L-homocysteine + Ubiquinol (R12657, EC 2.1.1.64). Catalysed by 2-polyprenyl-6-hydroxyphenyl methylase / 3-demethylubiquinone-9 3-methyltransferase: ubiG.

## Pyridoxal phosphate biosynthesis, erythrose-4P => pyridoxal-P (module M00124, partly present)
1) D-Erythrose 4-phosphate <=> 4-Phospho-D-erythronate. Reaction R01825. No gene is listed for this step.
2) 4-Phospho-D-erythronate <=> 2-Oxo-3-hydroxy-4-phosphobutanoate. Reaction R04210. No gene is listed for this step.
3) 2-Oxo-3-hydroxy-4-phosphobutanoate <=> O-Phospho-4-hydroxy-L-threonine. O-Phospho-4-hydroxy-L-threonine + 2-Oxoglutarate <=> 2-Oxo-3-hydroxy-4-phosphobutanoate + L-Glutamate (R05085, EC 2.6.1.52). Catalysed by phosphoserine aminotransferase: D1820_13060.
4) O-Phospho-4-hydroxy-L-threonine <=> 2-Amino-3-oxo-4-phosphonooxybutyrate. O-Phospho-4-hydroxy-L-threonine + NAD+ <=> 2-Amino-3-oxo-4-phosphonooxybutyrate + NADH + H+ (R05681, EC 1.1.1.262). Catalysed by 4-hydroxythreonine-4-phosphate dehydrogenase: pdxA (D1820_05350).
5) 2-Amino-3-oxo-4-phosphonooxybutyrate <=> 3-Amino-2-oxopropyl phosphate. 2-Amino-3-oxo-4-phosphonooxybutyrate <=> 3-Amino-2-oxopropyl phosphate + CO2 (R07406, EC 1.1.1.262). Catalysed by 4-hydroxythreonine-4-phosphate dehydrogenase: pdxA.
6) 3-Amino-2-oxopropyl phosphate <=> Pyridoxine phosphate. 3-Amino-2-oxopropyl phosphate + 1-Deoxy-D-xylulose 5-phosphate <=> Pyridoxine phosphate + Orthophosphate + 2 H2O (R05838, EC 2.6.99.2). Catalysed by pyridoxine 5-phosphate synthase: D1820_10580.
7) Pyridoxine phosphate <=> Pyridoxal phosphate. Pyridoxine phosphate + Oxygen <=> Hydrogen peroxide + Pyridoxal phosphate (R00278, EC 1.4.3.5). Catalysed by pyridoxamine 5'-phosphate oxidase: pdxH (D1820_04370).

## Betaine degradation, bacteria, betaine => pyruvate (module M00975, partly present)
1) Betaine <=> N,N-Dimethylglycine. Reaction R13016. No gene is listed for this step.
2) N,N-Dimethylglycine <=> Sarcosine. N,N-Dimethylglycine + Tetrahydrofolate + Electron-transferring flavoprotein <=> Sarcosine + 5,10-Methylenetetrahydrofolate + Reduced electron-transferring flavoprotein (R01565, EC 1.5.8.4). Catalysed by dimethylglycine dehydrogenase: D1820_03020, D1820_08825, D1820_11350, D1820_17765.
3) Sarcosine <=> Glycine. Sarcosine + H2O + Oxygen <=> Glycine + Formaldehyde + Hydrogen peroxide (R00610, EC 1.5.3.1). Catalysed by sarcosine oxidase, subunit alpha: D1820_05165; sarcosine oxidase, subunit beta: D1820_05175; sarcosine oxidase, subunit delta: D1820_05170; sarcosine oxidase, subunit gamma: D1820_05160. Alternatively: Sarcosine + Tetrahydrofolate + Oxygen <=> Glycine + 5,10-Methylenetetrahydrofolate + Hydrogen peroxide (R12967, EC 1.5.3.24). Catalysed by sarcosine oxidase, subunit alpha: D1820_05165; sarcosine oxidase, subunit beta: D1820_05175; sarcosine oxidase, subunit delta: D1820_05170; sarcosine oxidase, subunit gamma: D1820_05160.
4) Glycine <=> L-Serine. Reaction R00945 (D1820_01965, D1820_07180), as in step 1 of module M00140.
5) L-Serine <=> Pyruvate. L-Serine <=> Pyruvate + Ammonia (R00220, EC 4.3.1.17, 4.3.1.19). Catalysed by L-serine dehydratase: D1820_06780; threonine dehydratase: D1820_12420, D1820_13125, D1820_15155.

## Thiamine biosynthesis, prokaryotes, AIR (+ DXP/glycine) => TMP/TPP (module M00895, partly present)
1) Sulfur-carrier protein <=> Adenylyl-[sulfur-carrier protein]. Reaction R07459. No gene is listed for this step.
2) Adenylyl-[sulfur-carrier protein] <=> Thiocarboxy-[sulfur-carrier protein]. Reaction R07461. No gene is listed for this step.
3) New starting compound: Glycine <=> Iminoglycine. Glycine + Oxygen <=> Iminoglycine + Hydrogen peroxide (R07463, EC 1.4.3.19). Catalysed by glycine oxidase: D1820_00320, D1820_09185.
